1252_or_mb1_mdr_rdr_dp_mb2_lib_bz_fix (JorgeAEP/JorgeEspejel_MasterThesis): Alternate Carbon Metabolism
Organism: an organism or community that the file does not name
101 reactions and 94 genes.
The model file names no subsystems; reactions are grouped by the subsystem or pathway that their identifiers have in BiGG, VMH, KEGG or MetaCyc, so a group may be only a fragment of its pathway.

1. Arabinose-5-phosphate isomerase (A5PISO), EC 5.3.1.13
   D-Ribulose 5-phosphate <=> D-Arabinose 5-phosphate  (cytosol)

2. N-acetylmuramate 6-phosphate hydrolase (ACM6PH), EC 4.2.1.126
   N-acetylmuramate 6-phosphate + H2O => N-Acetyl-D-glucosamine 6-phosphate + D-Lactate  (cytosol)
   Genes: JKJOLH_02851

3. N-acetylglucosamine-6-phosphate deacetylase (AGDC), EC 3.5.1.25
   N-Acetyl-D-glucosamine 6-phosphate + H2O => Acetate + D-Glucosamine 6-phosphate  (cytosol)
   Genes: JKJOLH_03296 or JKJOLH_03413

4. N-acetylmannosamine 6-phosphate epimerase (AMANAPEr), EC 5.1.3.9
   N-Acetyl-D-mannosamine 6-phosphate <=> N-Acetyl-D-glucosamine 6-phosphate  (cytosol)

5. Alcohol dehydrogenase (methanol) (ALCD1), EC 1.1.1.244
   Methanol + NAD+ <=> Formaldehyde + H+ + NADH  (cytosol)
   Genes: JKJOLH_00691 or JKJOLH_01573 or JKJOLH_03065

6. Alcohol dehydrogenase (glycerol) (ALCD19), EC 1.1.1.21, 1.1.1.72
   D-Glyceraldehyde + H+ + NADH <=> Glycerol + NAD+  (cytosol)
   Genes: JKJOLH_01226 or JKJOLH_01573 or JKJOLH_03065 or JKJOLH_03741 or JKJOLH_03742 or JKJOLH_04131

7. Glycerol kinase (GLYK), EC 2.7.1.30
   ATP + Glycerol => ADP + Glycerol 3-phosphate + H+  (cytosol)
   Genes: JKJOLH_02702

8. Glycerol-3-phosphate dehydrogenase (NADP) (G3PD2), EC 1.1.1.94
   Glycerol 3-phosphate + NADP+ <=> Dihydroxyacetone phosphate + H+ + NADPH  (cytosol)
   Genes: JKJOLH_03633

9. Alkaline phosphatase (ALKP), EC 3.1.3.1, 3.1.3.2
   Dihydroxyacetone phosphate + H2O => Dihydroxyacetone + Phosphate  (cytosol)
   Genes: JKJOLH_01175

10. Dihydroxyacetone phosphotransferase (DHAPT), EC 2.7.1.121
   Dihydroxyacetone + Phosphoenolpyruvate => Dihydroxyacetone phosphate + Pyruvate  (cytosol)
   Genes: JKJOLH_02039 or (JKJOLH_01493 and JKJOLH_02039)

11. L-fuculose 1-phosphate aldolase (FCLPA), EC 4.1.2.17
   L-Fuculose 1-phosphate <=> Dihydroxyacetone phosphate + L-Lactaldehyde  (cytosol)
   Genes: JKJOLH_00970

12. Lactaldehyde dehydrogenase (LCADi), EC 1.2.1.22
   H2O + L-Lactaldehyde + NAD+ => 2 H+ + L-Lactate + NADH  (cytosol)
   Genes: JKJOLH_03742 or JKJOLH_03929

13. Lacaldehyde reductase (S-propane-1,2-diol forming) (LCARS), EC 1.1.1.77
   H+ + L-Lactaldehyde + NADH <=> (S)-Propane-1,2-diol + NAD+  (cytosol)
   Genes: JKJOLH_00691 or JKJOLH_01573 or JKJOLH_03065

14. Lacaldehyde reductase (S-propane-1,2-diol forming) (LCARSyi)
   H+ + L-Lactaldehyde + NADPH => (S)-Propane-1,2-diol + NADP+  (cytosol)
   Genes: JKJOLH_03447

15. 2-dehydro-3-deoxy-6-phosphogalactonate aldolase (DDPGALA), EC 4.1.2.21, 4.1.2.55
   2-Dehydro-3-deoxy-D-galactonate 6-phosphate <=> Glyceraldehyde 3-phosphate + Pyruvate  (cytosol)
   Genes: JKJOLH_02841

16. Methylisocitrate lyase (MCITL2), EC 4.1.3.30
   Methylisocitrate <=> Pyruvate + Succinate  (cytosol)

17. 3-oxoacid CoA-transferase (Succinyl-CoA: 3-methylbutanoate) (OCOAT2r)
   3-Methylbutanoic acid + Succinyl-CoA <=> Isovaleryl-CoA + Succinate  (cytosol)

18. 3-Methylbutanoyl-CoA:(acceptor) 2,3-oxidoreductase (MBCOAi), EC 1.3.8.4, 1.3.8.7, 1.3.99.10
   FAD + Isovaleryl-CoA <=> FADH2 + 3-Methylbut-2-enoyl-CoA  (cytosol)
   Genes: JKJOLH_01755

19. Aldehyde dehydrogenase (phenylacetaldehyde, NAD) (ALDD19xr), EC 1.2.1.39, 1.2.1.5
   H2O + NAD+ + Phenylacetaldehyde <=> 2 H+ + NADH + Phenylacetic acid  (cytosol)
   Genes: JKJOLH_03742

20. Phenylacetate-CoA ligase (PACCOAL), EC 6.2.1.30
   ATP + CoA + Phenylacetic acid => AMP + Phenylacetyl-CoA + Diphosphate  (cytosol)

21. Ring 1,2-phenylacetyl-CoA epoxidase (NADPH) (PACCOAE)
   H+ + NADPH + O2 + Phenylacetyl-CoA => H2O + NADP+ + Ring 1,2-epoxyphenylacetyl-CoA  (cytosol)

22. Ring 1,2-epoxyphenylacetyl-CoA isomerase (oxepin-CoA forming) (REPHACCOAI)
   Ring 1,2-epoxyphenylacetyl-CoA <=> 2-oxepin-2(3H)-ylideneacetyl-CoA  (cytosol)
   Genes: JKJOLH_01046

23. Oxepin-CoA hydrolase/ 3-oxo-5,6-dehydrosuberyl-CoA semialdehyde dehydrogenase (NADP+) (OXCOAHDH)
   2-oxepin-2(3H)-ylideneacetyl-CoA + 2 H2O + NADP+ => 3-oxo-5,6-dehydrosuberyl-CoA + 2 H+ + NADPH  (cytosol)
   Genes: JKJOLH_00761 or JKJOLH_01758

24. 3-oxo-5,6-dehydrosuberyl-CoA thiolase (OXDHCOAT), EC 2.3.1.223
   3-oxo-5,6-dehydrosuberyl-CoA + CoA => 2,3-dehydroadipyl-CoA + Acetyl-CoA  (cytosol)
   Genes: JKJOLH_01046 and JKJOLH_03922

25. 2,3-dehydroadipyl-CoA hydratase (DHACOAH), EC 4.2.1.17
   2,3-dehydroadipyl-CoA + H2O <=> (3S)-3-Hydroxyadipyl-CoA  (cytosol)

26. Acetyl-CoA:butyrate-CoA transferase (BUTCT), EC 2.8.3.8
   Acetyl-CoA + Butyrate (n-C4:0) => Acetate + Butanoyl-CoA  (cytosol)
   Genes: JKJOLH_03920

27. Acetyl-CoA:hexanoate-CoA transferase (HXCT), EC 2.8.3.8
   Acetyl-CoA + Hexanoate (n-C6:0) => Acetate + Hexanoyl-CoA (n-C6:0CoA)  (cytosol)
   Genes: JKJOLH_03920

28. Aldehyde dehydrogenase (propanal, NADP) (ALDD3y)
   H2O + NADP+ + Propanal => 2 H+ + NADPH + Propionate (n-C3:0)  (cytosol)
   Genes: JKJOLH_03742

29. Acetate-CoA ligase (ADP-forming) (ACCOAL), EC 6.2.1.13
   ATP + CoA + Propionate (n-C3:0) => ADP + Phosphate + Propanoyl-CoA  (cytosol)
   Genes: JKJOLH_01042

30. 2-methylcitrate synthase (MCITS), EC 2.3.3.5
   H2O + Oxaloacetate + Propanoyl-CoA => 2-Methylcitrate + CoA + H+  (cytosol)
   Genes: JKJOLH_03417

31. 2-methylcitrate dehydratase (MCITD), EC 4.2.1.79
   2-Methylcitrate => Cis-2-Methylaconitate + H2O  (cytosol)
   Genes: JKJOLH_03424

32. 2-methylisocitrate dehydratase (MICITDr), EC 4.2.1.99
   Cis-2-Methylaconitate + H2O <=> Methylisocitrate  (cytosol)

33. Phosphate acetyltransferase (PTA2), EC 2.3.1.222, 2.3.1.8
   Phosphate + Propanoyl-CoA => CoA + Propanoyl phosphate  (cytosol)

34. Propionate kinase (PPAKr), EC 2.7.2.15
   ADP + Propanoyl phosphate <=> ATP + Propionate (n-C3:0)  (cytosol)
   Genes: JKJOLH_00308

35. Aldehyde dehydrogenase (butanal, NAD) (ALDD4)
   Butanal + H2O + NAD+ => Butyrate (n-C4:0) + 2 H+ + NADH  (cytosol)
   Genes: JKJOLH_03929

36. Allantoate amidohydrolase (ALLTAMH), EC 3.5.3.9
   Allantoate + 2 H2O + 2 H+ => CO2 + 2 Ammonium + (-)-Ureidoglycolate  (cytosol)

37. N-acetyl-D-mannosamine kinase (AMANK), EC 2.7.1.60
   N-Acetyl-D-mannosamine + ATP => N-Acetyl-D-mannosamine 6-phosphate + ADP + H+  (cytosol)
   Genes: JKJOLH_00197 or JKJOLH_01496

38. 3,5-cyclic-nucleotide phosphodiesterase (CDGUNPD)
   H2O + Cyclic diguanosine monophosphate => H+ + 5-Phosphoguanylyl(3->5)guanosine  (cytosol)
   Genes: JKJOLH_00325 or JKJOLH_02118 or JKJOLH_02213 or JKJOLH_02583 or JKJOLH_02826 or JKJOLH_03135 or JKJOLH_03332

39. Deoxyribokinase (DRBK), EC 2.7.1.15
   ATP + Deoxyribose => 2-Deoxy-D-ribose 5-phosphate + ADP + H+  (cytosol)

40. Deoxyribose-phosphate aldolase (DRPA), EC 4.1.2.4
   2-Deoxy-D-ribose 5-phosphate => Acetaldehyde + Glyceraldehyde 3-phosphate  (cytosol)

41. Aldehyde dehydrogenase (acetaldehyde, NAD) (ALDD2x), EC 1.2.1.3, 1.2.1.5
   Acetaldehyde + H2O + NAD+ => Acetate + 2 H+ + NADH  (cytosol)
   Genes: JKJOLH_00694 or JKJOLH_03110 or JKJOLH_03742 or JKJOLH_03929

42. Aldehyde dehydrogenase (acetaldehyde, NADP) (ALDD2y), EC 1.2.1.-, 1.2.1.4, 1.2.1.5
   Acetaldehyde + H2O + NADP+ => Acetate + 2 H+ + NADPH  (cytosol)
   Genes: JKJOLH_00694 or JKJOLH_01834 or JKJOLH_03742

43. D-fructose 1-phosphate phosphatase (F1PP)
   D-Fructose 1-phosphate + H2O => D-Fructose + Phosphate  (cytosol)
   Genes: JKJOLH_00083 or JKJOLH_02824

44. Hexokinase (D-fructose:ATP) (HEX7), EC 2.7.1.1, 2.7.1.4
   ATP + D-Fructose => ADP + D-Fructose 6-phosphate + H+  (cytosol)
   Genes: JKJOLH_02395 or JKJOLH_04350

45. D-fructose 6-phosphate phosphatase (F6PP)
   D-Fructose 6-phosphate + H2O => D-Fructose + Phosphate  (cytosol)
   Genes: JKJOLH_00083 or JKJOLH_02824

46. Xylose isomerase (XYLI2), EC 5.3.1.5
   D-Glucose <=> D-Fructose  (cytosol)
   Genes: JKJOLH_02775

47. Mannitol-1-phosphate 5-dehydrogenase (M1PD), EC 1.1.1.17
   D-Mannitol 1-phosphate + NAD+ <=> D-Fructose 6-phosphate + H+ + NADH  (cytosol)

48. Mannose-6-phosphate isomerase (MAN6PI), EC 5.3.1.8
   D-Mannose 6-phosphate <=> D-Fructose 6-phosphate  (cytosol)
   Genes: JKJOLH_00775 or JKJOLH_01742 or JKJOLH_02524

49. Formyl-CoA Transferase (FORCT), EC 2.8.3.16
   Formyl-CoA(4-) + Oxalate <=> Formate + Oxalyl-CoA  (cytosol)
   Genes: JKJOLH_02877

50. Glycerol-2-phosphate phosphatase (G2PP), EC 3.1.3.19
   Glycerol 2-phosphate + H2O => Glycerol + Phosphate  (cytosol)
   Genes: JKJOLH_01607

51. Galactarate dehydratase (GALCTD), EC 4.2.1.42
   D-Galactarate => 5-Dehydro-4-deoxy-D-glucarate + H2O  (cytosol)
   Genes: JKJOLH_03282

52. Galactonate dehydratase (GALCTND), EC 4.2.1.140, 4.2.1.6
   D-Galactonate => 2-Dehydro-3-deoxy-D-galactonate + H2O  (cytosol)
   Genes: JKJOLH_02772

53. 2-dehydro-3-deoxygalactonokinase (DDGALK), EC 2.7.1.178, 2.7.1.58
   2-Dehydro-3-deoxy-D-galactonate + ATP => 2-Dehydro-3-deoxy-D-galactonate 6-phosphate + ADP + H+  (cytosol)
   Genes: JKJOLH_02840

54. Gamma-glutamyl-gamma-aminobutyric acid hydrolase (GGGABAH), EC 3.5.1.94
   Gamma-glutamyl-gamma aminobutyric acid + H2O => 4-Aminobutanoate + L-Glutamate  (cytosol)
   Genes: JKJOLH_00356

55. Gamma glutamyl putrescine synthase (GGPTRCS), EC 6.3.1.11
   ATP + L-Glutamate + Putrescine => ADP + Gamma-glutamyl-putrescine + H+ + Phosphate  (cytosol)

56. Gamma glutamyl putrescine oxidase (GGPTRCO)
   Gamma-glutamyl-putrescine + H2O + O2 => Gamma-glutamyl-gamma-butyraldehyde + Hydrogen peroxide + Ammonium  (cytosol)

57. Glycolate oxidase (GLYCTO2)
   Glycolate + Ubiquinone-8 => Glyoxylate + Ubiquinol-8  (cytosol)
   Genes: JKJOLH_00855

58. Glycolate oxidase (GLYCTO3)
   Glycolate + Menaquinone 8 => Glyoxylate + Menaquinol 8  (cytosol)
   Genes: JKJOLH_00855

59. Glycolate oxidase (GLYCTO4)
   2-Demethylmenaquinone 8 + Glycolate => 2-Demethylmenaquinol 8 + Glyoxylate  (cytosol)
   Genes: JKJOLH_00855

60. Glucuronate isomerase (D-glucuronate) (GUI1), EC 5.3.1.12
   D-Glucuronate <=> D-Fructuronate  (cytosol)
   Genes: JKJOLH_00026

61. Mannonate oxidoreductase (MANAO), EC 1.1.1.57
   D-Mannonate + NAD+ <=> D-Fructuronate + H+ + NADH  (cytosol)
   Genes: JKJOLH_00027

62. Glucuronate isomerase (D-galacturonate) (GUI2), EC 5.3.1.12
   D-Galacturonate <=> D-Tagaturonate  (cytosol)
   Genes: JKJOLH_00026

63. 3-phosphohydroxypyruvate phosphatase (HPYRP)
   3-Phosphohydroxypyruvate + H2O => Hydroxypyruvate + Phosphate  (cytosol)
   Genes: JKJOLH_03262

64. Hydroxypyruvate isomerase (HPYRI), EC 5.3.1.22
   Hydroxypyruvate <=> 2-Hydroxy-3-oxopropanoate  (cytosol)
   Genes: JKJOLH_00608

65. Hydroxypyruvate reductase (NADH) (HPYRRx), EC 1.1.1.26, 1.1.1.29, 1.1.1.81
   H+ + Hydroxypyruvate + NADH => (R)-Glycerate + NAD+  (cytosol)
   Genes: JKJOLH_02204 or JKJOLH_02694

66. Hydroxypyruvate reductase (NADPH) (HPYRRy), EC 1.1.1.79, 1.1.1.81
   H+ + Hydroxypyruvate + NADPH => (R)-Glycerate + NADP+  (cytosol)
   Genes: JKJOLH_01792 or JKJOLH_02694

67. Ketoinositol reductase (INOSR)
   2-Inosose + H+ + NADPH => Myo-Inositol + NADP+  (cytosol)
   Genes: JKJOLH_00606 or JKJOLH_02776

68. B-galactosidase (LACZ), EC 3.2.1.108, 3.2.1.23
   H2O + Lactose => D-Galactose + D-Glucose  (cytosol)
   Genes: JKJOLH_03297

69. Galactokinase (GALKr), EC 2.7.1.6
   ATP + D-Galactose <=> ADP + Alpha-D-Galactose 1-phosphate + H+  (cytosol)
   Genes: JKJOLH_02778

70. UDPglucose--hexose-1-phosphate uridylyltransferase (UGLT), EC 2.7.7.12
   Alpha-D-Galactose 1-phosphate + UDPglucose <=> D-Glucose 1-phosphate + UDPgalactose  (cytosol)

71. Phosphoglucomutase (PGMT), EC 5.4.2.2, 5.4.2.5, 5.4.2.8
   D-Glucose 1-phosphate <=> D-Glucose 6-phosphate  (cytosol)
   Genes: JKJOLH_00932 or JKJOLH_01907

72. Alpha,alpha-trehalose-phosphate synthase (UDP-forming) (TRE6PS), EC 2.4.1.15
   D-Glucose 6-phosphate + UDPglucose => H+ + Alpha,alpha'-Trehalose 6-phosphate + UDP  (cytosol)
   Genes: JKJOLH_00306

73. Trehalose-6-phosphate hydrolase (TRE6PH), EC 3.2.1.122, 3.2.1.93
   H2O + Alpha,alpha'-Trehalose 6-phosphate => D-Glucose 6-phosphate + D-Glucose  (cytosol)
   Genes: JKJOLH_02525

74. Trehalose-phosphatase (TRE6PP), EC 3.1.3.12
   H2O + Alpha,alpha'-Trehalose 6-phosphate => Phosphate + Trehalose  (cytosol)
   Genes: JKJOLH_00308

75. Alpha,alpha-trehalase (TREH), EC 3.2.1.28
   H2O + Trehalose => 2 D-Glucose  (cytosol)
   Genes: JKJOLH_01011

76. UDPglucose 4-epimerase (UDPG4E), EC 5.1.3.2
   UDPglucose <=> UDPgalactose  (cytosol)
   Genes: JKJOLH_00187 or JKJOLH_01233 or JKJOLH_01234 or JKJOLH_02934 or JKJOLH_03161 or JKJOLH_03558

77. B-galactosidase (LACZpp), EC 3.2.1.108, 3.2.1.23
   H2O + Lactose => D-Galactose + D-Glucose  (periplasm)
   Genes: JKJOLH_03314 or JKJOLH_03807

78. Maltodextrin glucosidase (maltoheptaose) (MLTG5), EC 3.2.1.20
   H2O + Maltoheptaose => D-Glucose + Maltohexaose  (cytosol)
   Genes: JKJOLH_03325

79. Maltodextrin glucosidase (maltohexaose) (MLTG4), EC 3.2.1.20
   H2O + Maltohexaose => D-Glucose + Maltopentaose  (cytosol)
   Genes: JKJOLH_03325

80. Maltodextrin glucosidase (maltopentaose) (MLTG3), EC 3.2.1.20, 3.2.1.74
   H2O + Maltopentaose => D-Glucose + Maltotetraose  (cytosol)
   Genes: JKJOLH_03325

81. Maltodextrin glucosidase (maltotetraose) (MLTG2)
   H2O + Maltotetraose => D-Glucose + Maltotriose  (cytosol)
   Genes: JKJOLH_03325

82. Maltodextrin glucosidase (maltotriose) (MLTG1), EC 3.2.1.20
   H2O + Maltotriose => D-Glucose + Maltose  (cytosol)
   Genes: JKJOLH_03325

83. Methylmalonyl-CoA mutase (MMM)
   Succinyl-CoA => (S)-Methylmalonyl-CoA  (cytosol)
   Genes: JKJOLH_01047

84. Methylmalonyl-CoA epimerase (MME), EC 5.1.99.1
   (R)-Methylmalonyl-CoA <=> (S)-Methylmalonyl-CoA  (cytosol)
   Genes: JKJOLH_02047

85. Methylmalonyl-CoA mutase (MMM2), EC 5.4.99.2
   Succinyl-CoA => (R)-Methylmalonyl-CoA  (cytosol)
   Genes: JKJOLH_01047

86. D-mannonate hydrolyase (MNNH), EC 4.2.1.8
   D-Mannonate => 2-Dehydro-3-deoxy-D-gluconate + H2O  (cytosol)
   Genes: JKJOLH_00585

87. 2-dehydro-3-deoxygluconokinase (DDGLK), EC 2.7.1.178, 2.7.1.45
   2-Dehydro-3-deoxy-D-gluconate + ATP => 2-Dehydro-3-deoxy-D-gluconate 6-phosphate + ADP + H+  (cytosol)
   Genes: JKJOLH_00028

88. Phosphomannomutase (PMANM), EC 5.4.2.8
   D-Mannose 1-phosphate <=> D-Mannose 6-phosphate  (cytosol)
   Genes: JKJOLH_00932 or JKJOLH_01172 or JKJOLH_01830 or JKJOLH_02823

89. Mannose 6-phosphate phosphatase (MN6PP)
   H2O + D-Mannose 6-phosphate => D-Mannose + Phosphate  (cytosol)
   Genes: JKJOLH_02824

90. Hexokinase (D-mannose:ATP) (HEX4), EC 2.7.1.1, 2.7.1.7
   ATP + D-Mannose => ADP + H+ + D-Mannose 6-phosphate  (cytosol)

91. Propane-1,2-diol:NADP+ 1-oxidoreductase (PPDOy), EC 1.1.1
   H+ + D-Lactaldehyde + NADPH => (R)-Propane-1,2-diol + NADP+  (cytosol)
   Genes: JKJOLH_03447

92. Phosphopentomutase (PPM), EC 5.4.2.2, 5.4.2.7
   Alpha-D-Ribose 1-phosphate <=> Alpha-D-Ribose 5-phosphate  (cytosol)
   Genes: JKJOLH_00932 or JKJOLH_01907

93. Ribose 5-phosphate phosphatase (R5PP)
   H2O + Alpha-D-Ribose 5-phosphate => Phosphate + D-Ribose  (cytosol)
   Genes: JKJOLH_00083 or JKJOLH_02824

94. Ribulose-5-Phosphate Phosphatase (RU5PP)
   H2O + D-Ribulose 5-phosphate => Phosphate + D-Ribulose  (cytosol)
   Genes: JKJOLH_00083

95. Sucrose hydrolyzing enzyme (SUCR), EC 2.4.1.10, 2.4.1.4, 2.4.1.9, 3.2.1.10, 3.2.1.20, 3.2.1.26, 3.2.1.48
   H2O + Sucrose => D-Fructose + D-Glucose  (cytosol)
   Genes: JKJOLH_03325

96. Alpha,alpha-trehalase (periplasm) (TREHpp), EC 3.2.1.28
   H2O + Trehalose => 2 D-Glucose  (periplasm)
   Genes: JKJOLH_01011

97. Acyl-CoA dehydrogenase (pentanoyl-CoA) (VCOAD)
   FAD + Pentanoyl-CoA <=> FADH2 + Pent-2-enoyl-CoA  (cytosol)
   Genes: JKJOLH_01580 or JKJOLH_03389 or JKJOLH_04354

98. Xylose isomerase (XYLI1), EC 5.3.1.5
   D-Xylose <=> D-Xylulose  (cytosol)
   Genes: JKJOLH_02775

99. Xylulokinase (XYLK), EC 2.7.1.17
   ATP + D-Xylulose => ADP + H+ + D-Xylulose 5-phosphate  (cytosol)
   Genes: JKJOLH_02774

100. 5-dehydro-D-gluconate reductase (5DGLCNR), EC 1.1.1.69
   5-Dehydro-D-gluconate + H+ + NADPH => D-Gluconate + NADP+  (cytosol)
   Genes: JKJOLH_02761

101. 5-keto-D-gluconate 5-reductase (5DKGR)
   D-Gluconate + NAD+ <=> 5-Dehydro-D-gluconate + H+ + NADH  (cytosol)
   Genes: JKJOLH_00434 or JKJOLH_02761

Genes: JKJOLH_02761, JKJOLH_00434, JKJOLH_01042, JKJOLH_02851, JKJOLH_03296, JKJOLH_03413, JKJOLH_00691, JKJOLH_01573, JKJOLH_03065, JKJOLH_01226, JKJOLH_03741, JKJOLH_03742, JKJOLH_04131, JKJOLH_00694, JKJOLH_03110, JKJOLH_03929, JKJOLH_01834, JKJOLH_01175, JKJOLH_00197, JKJOLH_01496, JKJOLH_03920, JKJOLH_00325, JKJOLH_02118, JKJOLH_02213, JKJOLH_02583, JKJOLH_02826, JKJOLH_03135, JKJOLH_03332, JKJOLH_02840, JKJOLH_00028, JKJOLH_02841, JKJOLH_02039, JKJOLH_01493, JKJOLH_00083, JKJOLH_02824, JKJOLH_00970, JKJOLH_02877, JKJOLH_01607, JKJOLH_03633, JKJOLH_03282, JKJOLH_02772, JKJOLH_02778, JKJOLH_00356, JKJOLH_00855, JKJOLH_02702, JKJOLH_00026, JKJOLH_02395, JKJOLH_04350, JKJOLH_00608, JKJOLH_03262, JKJOLH_02204, JKJOLH_02694, JKJOLH_01792, JKJOLH_00606, JKJOLH_02776, JKJOLH_03297, JKJOLH_03314, JKJOLH_03807, JKJOLH_03447, JKJOLH_00775, JKJOLH_01742, JKJOLH_02524, JKJOLH_00027, JKJOLH_01755, JKJOLH_03424, JKJOLH_03417, JKJOLH_03325, JKJOLH_02047, JKJOLH_01047, JKJOLH_00585, JKJOLH_00761, JKJOLH_01758, JKJOLH_01046, JKJOLH_03922, JKJOLH_00932, JKJOLH_01907, JKJOLH_01172, JKJOLH_01830, JKJOLH_02823, JKJOLH_00308, JKJOLH_02525, JKJOLH_00306, JKJOLH_01011, JKJOLH_00187, JKJOLH_01233, JKJOLH_01234, JKJOLH_02934, JKJOLH_03161, JKJOLH_03558, JKJOLH_01580, JKJOLH_03389, JKJOLH_04354, JKJOLH_02775, JKJOLH_02774